Exchange and demand reactions in an organism or community that the file does not name
Subsystem of 2014_05_13_model (marichards/methanococcus), a genome-scale metabolic model of an organism or community that the file does not name. It holds 44 reactions.

Boundary reactions, extracellular space, both ways: Mg; Phosphate; H; K; Nitrate; Na; BET; Fe2; Cl-; Cytosine; Sulfate; Uracil; Co2; Thiamin; Urea; fe3; H2O; CO2; Zn2; ddca; Nicotinamide_ribonucleotide; Folate; Cu2; Spermine; Mn2; Ca2; Dephospho-CoA; octadecenoate; Cobinamide; Oxidized_glutathione; NH3.

Boundary reactions, extracellular space, leaves the system: L-Proline; Taurine; HYXN; Formate; Menaquinone_7; Octadecanoate (n-C18:0); Myristic_acid.

Boundary reactions, extracellular space, closed by default: L-Glutamine; O2.

Boundary reactions, cytosol, both ways: glycogenn-1.

Boundary reactions, cytosol, leaves the system: Biomass; EX_Methane.

Boundary reactions, cytosol, enters the system: H2.